41276.4 (emmamglass/ProbioticsAndWomensHealth): Streptomycin biosynthesis
Organism: Brevundimonas vesicularis
7 reactions and 12 genes.
The model file names no subsystems; reactions are grouped by the subsystem or pathway that their identifiers have in BiGG, VMH, KEGG or MetaCyc, so a group may be only a fragment of its pathway.
Identifiers like bvc:CEP68_13785 are KEGG genes, often of other species, which seem to stand in for this genome's matching genes.

reaction | equation | compartment | EC | gene rule | PMID
rxn28001_c: Myo-Inositol-1(Or 4)-Monophosphatase | Inositol 3-phosphate + H2O -> Phosphate + L-Inositol | cytosol | 3.1.3.25 | bvc:CEP68_13785 or bvc:CEP68_13415 or hba:Hbal_1011 or ret:RHE_CH03573 | -
rxn00879_c: myo-Inositol:NAD+ 2-oxidoreductase | NAD + L-Inositol <-> 2-Inosose + NADH + H+ | cytosol | 1.1.1.18 | cdx:CDES_09520 | -
rxn34232_c: Hexokinase | ATP + D-Glucose <-> ADP + H+ + D-glucose-6-phosphate | cytosol | 2.7.1.1, 2.7.1.2 | bvc:CEP68_04745 | -
rxn33715_c: Dttp:Alpha-D-Glucose-1-Phosphate Thymidylyltransferase | Glucose-1-phosphate + TTP <-> PPi + dTDPglucose | cytosol | 2.7.7.24 | bvc:CEP68_07755 | -
rxn33182_c: Dtdp-Glucose 4,6-Dehydratase | dTDPglucose -> dTDP-4-oxo-6-deoxy-D-glucose + H2O | cytosol | 4.2.1.46 | mll:B1R94_07550 or bvc:CEP68_07745 or aii:E4K63_02220 | -
rxn02000_c: dTDP-4-dehydro-6-deoxy-D-glucose 3,5-epimerase | dTDP-4-oxo-6-deoxy-D-glucose <-> dTDP-4-oxo-L-rhamnose | cytosol | 5.1.3.13 | bvc:CEP68_07740 | -
rxn32259_c: Dtdp-4-Dehydrorhamnose Reductase | NADPH + H+ + dTDP-4-oxo-L-rhamnose <-> dTDP-rhamnose + NADP | cytosol | 1.1.1.133 | bvc:CEP68_07750 | -

Genes: mll:B1R94_07550, bvc:CEP68_07745, aii:E4K63_02220, bvc:CEP68_13785, bvc:CEP68_13415, hba:Hbal_1011, ret:RHE_CH03573, bvc:CEP68_07740, bvc:CEP68_04745, cdx:CDES_09520, bvc:CEP68_07755, bvc:CEP68_07750